StreptococcusLutetiensis.mdl (vicru93/Community-scale-metabolic-modelling-in-AD): Terpenoid backbone biosynthesis
Organism: an organism or community that the file does not name
8 reactions and 12 genes.
The model file names no subsystems; reactions are grouped by the subsystem or pathway that their identifiers have in BiGG, VMH, KEGG or MetaCyc, so a group may be only a fragment of its pathway.

1. (R)-Mevalonate:NADP+ oxidoreductase (CoA acylating) (rxn01501_c0), EC 1.1.1.34
   2 NADPH + 2 H+ + HMG-CoA → 2 NADP + CoA + Mevalonic acid  (cytosol)
   Genes: REF_Streptococcus_lutetiensis_RAST.CDS.986_mRNA and REF_Streptococcus_lutetiensis_RAST.CDS.986
   Rhea 15992; KEGG R02082; MetaNetX MNXR107304, MNXR141048

2. ATP:(R)-mevalonate 5-phosphotransferase (rxn01607_c0), EC 2.7.1.36
   ATP + Mevalonic acid → ADP + H+ + 5-phosphomevalonate  (cytosol)
   Genes: REF_Streptococcus_lutetiensis_RAST.CDS.992 and REF_Streptococcus_lutetiensis_RAST.CDS.992_mRNA
   Rhea 17068; KEGG R02245; MetaNetX MNXR141925, MNXR101495

3. ATP:(R)-5-phosphomevalonate phosphotransferase (rxn02322_c0), EC 2.7.4.2
   ATP + H+ + 5-phosphomevalonate → ADP + 5-diphosphomevalonate  (cytosol)
   Genes: REF_Streptococcus_lutetiensis_RAST.CDS.990_mRNA and REF_Streptococcus_lutetiensis_RAST.CDS.990
   Rhea 16344; KEGG R03245; MetaNetX MNXR103043

4. ATP:(R)-5-diphosphomevalonate carboxy-lyase (adding ATP; isopentenyl-diphosphate-forming) (rxn00829_c0), EC 4.1.1.33
   ATP + 5-diphosphomevalonate → ADP + Phosphate + CO2 + Isopentenyldiphosphate  (cytosol)
   Genes: REF_Streptococcus_lutetiensis_RAST.CDS.991_mRNA and REF_Streptococcus_lutetiensis_RAST.CDS.991
   Rhea 23735, 23733; KEGG R01121; MetaNetX MNXR97776

5. Isopentenyl-diphosphate delta3-delta2-isomerase (rxn00830_c0), EC 5.3.3.2
   Isopentenyldiphosphate ⇌ DMAPP  (cytosol)
   Genes: REF_Streptococcus_lutetiensis_RAST.CDS.989_mRNA and REF_Streptococcus_lutetiensis_RAST.CDS.989
   Rhea 23287; KEGG R01123; MetaNetX MNXR100796

6. Dimethylallyl-diphosphate:isopentenyl-diphosphate (rxn01213_c0), EC 2.5.1.1
   Isopentenyldiphosphate + DMAPP → PPi + H+ + Geranyldiphosphate  (cytosol)
   Rhea 22411; KEGG R01658; MetaNetX MNXR97512

7. Geranyl-diphosphate:isopentenyl-diphosphate geranyltrans-transferase (rxn01466_c0), EC 2.5.1.10
   Isopentenyldiphosphate + Geranyldiphosphate → PPi + H+ + Farnesyldiphosphate  (cytosol)
   Genes: REF_Streptococcus_lutetiensis_RAST.CDS.484 and REF_Streptococcus_lutetiensis_RAST.CDS.484_mRNA
   Rhea 19364; KEGG R02003; MetaNetX MNXR99634

8. (2E,6E)-farnesyl-diphosphate:isopentenyl-diphosphate farnesyltranstransferase (adding 3 isopentenyl units) (rxn13477_c0), EC 2.5.1.83
   3 Isopentenyldiphosphate + Farnesyldiphosphate → 3 PPi + 3 H+ + all-trans-Hexaprenyl diphosphate  (cytosol)
   Rhea 22633, 27562; KEGG R09245; MetaNetX MNXR112682

Genes: REF_Streptococcus_lutetiensis_RAST.CDS.989_mRNA, REF_Streptococcus_lutetiensis_RAST.CDS.989, REF_Streptococcus_lutetiensis_RAST.CDS.986_mRNA, REF_Streptococcus_lutetiensis_RAST.CDS.986, REF_Streptococcus_lutetiensis_RAST.CDS.991_mRNA, REF_Streptococcus_lutetiensis_RAST.CDS.991, REF_Streptococcus_lutetiensis_RAST.CDS.992, REF_Streptococcus_lutetiensis_RAST.CDS.992_mRNA, REF_Streptococcus_lutetiensis_RAST.CDS.990_mRNA, REF_Streptococcus_lutetiensis_RAST.CDS.990, REF_Streptococcus_lutetiensis_RAST.CDS.484, REF_Streptococcus_lutetiensis_RAST.CDS.484_mRNA